Reactions with no subsystem in Streptococcus uberis 0140J (part 1 of 2)
Subsystem of KBase model GCF_000009545.1, a genome-scale metabolic model of Streptococcus uberis 0140J. It holds 221 reactions and 167 genes.

- ATP + CoA + fa6 => PPi + AMP + fa6coa in the cytosol. FACOAL160(ISO) (EC 6.2.1.3), encoded by SUB_RS08955.
- fa6coa + 1-isohexadecanoyl-sn-glycerol 3-phosphate => CoA + H+ + 1,2-diisohexadecanoyl-sn-glycerol 3-phosphate in the cytosol. isohexadecanoyl-1-acylglycerol-3-phosphate O-acyltransferase (EC 2.3.1.51), encoded by SUB_RS06230.
- CTP + 1,2-diisohexadecanoyl-sn-glycerol 3-phosphate <=> PPi + H+ + CDP-1,2-diisohexadecanoylglycerol in the cytosol. isohexadecanoyl-phosphatidate cytidylyltransferase (EC 2.7.7.41), encoded by SUB_RS01355.
- Glycerol-3-phosphate + CDP-1,2-diisohexadecanoylglycerol <=> CMP + Diisohexadecanoylphosphatidylglycerophosphate in the cytosol. isohexadecanoyl-CDPdiacylglycerol:sn-glycerol-3-phosphate 3-phosphatidyltransferase (EC 2.7.8.5), encoded by SUB_RS09200.
- ATP + 1,2-Diisohexadecanoyl-sn-glycerol <=> ADP + 1,2-diisohexadecanoyl-sn-glycerol 3-phosphate in the cytosol. isohexadecanoyl-Diacylglycerol kinase (EC 2.7.1.107), encoded by SUB_RS02565.
- Glycerol-3-phosphate + fa6coa => CoA + 1-isohexadecanoyl-sn-glycerol 3-phosphate in the cytosol. isohexadecanoyl-glycerol-3-phosphate O-acyltransferase (EC 2.3.1.15), encoded by SUB_RS05110 and SUB_RS00215.
- CoA + 2 H+ + 14-methyl-pentadecanoyl-ACP <=> fa6coa + ACP in the cytosol. 14-methyl-pentadecanoyl-ACP:[acyl-carrier-protein] transferase (EC 2.3.1.0), encoded by SUB_RS07495.
- CoA + Myristoyl-ACP <=> Myristoyl-CoA + ACP in the cytosol. [Acyl-carrier-protein] acetyltransferase, encoded by SUB_RS07495.
- Glycerol-3-phosphate + Myristoyl-CoA => CoA + 1-tetradecanoyl-sn-glycerol 3-phosphate in the cytosol. myristoyl-glycerol-3-phosphate O-acyltransferase (EC 2.3.1.15), encoded by SUB_RS05110 and SUB_RS00215.
- H+ + Myristoyl-CoA + 1-tetradecanoyl-sn-glycerol 3-phosphate => CoA + 1,2-ditetradecanoyl-sn-glycerol 3-phosphate in the cytosol. myristoyl-1-acylglycerol-3-phosphate O-acyltransferase (EC 2.3.1.51), encoded by SUB_RS06230.
- CoA + H+ + Octodecanoyl-ACP <=> strcoa + ACP in the cytosol. stearyl-ACP:[acyl-carrier-protein] transferase (EC 2.3.1.3), encoded by SUB_RS07495.
- H+ + strcoa + 1-octadecanoyl-sn-glycerol 3-phosphate => CoA + 1,2-dioctadecanoyl-sn-glycerol 3-phosphate in the cytosol. stearoyl-1-acylglycerol-3-phosphate O-acyltransferase (EC 2.3.1.51), encoded by SUB_RS06230.
- CoA + 2 H+ + 13-methyl-tetra-decanoyl-ACP <=> fa3coa + ACP in the cytosol. 13-methyl-tetra-decanoyl-ACP:[acyl-carrier-protein] transferase (EC 2.3.1.0), encoded by SUB_RS07495.
- Glycerol-3-phosphate + fa3coa => CoA + 1-isopentadecanoyl-sn-glycerol 3-phosphate in the cytosol. isopentadecanoyl-glycerol-3-phosphate O-acyltransferase (EC 2.3.1.15), encoded by SUB_RS05110 and SUB_RS00215.
- fa3coa + 1-isopentadecanoyl-sn-glycerol 3-phosphate => CoA + H+ + 1,2-diisopentadecanoyl-sn-glycerol 3-phosphate in the cytosol. isopentadecanoyl-1-acylglycerol-3-phosphate O-acyltransferase (EC 2.3.1.51), encoded by SUB_RS06230.
- ATP + 1,2-Diisopentadecanoyl-sn-glycerol <=> ADP + 1,2-diisopentadecanoyl-sn-glycerol 3-phosphate in the cytosol. isopentadecanoyl-Diacylglycerol kinase (EC 2.7.1.107), encoded by SUB_RS02565.
- CTP + 1,2-diisopentadecanoyl-sn-glycerol 3-phosphate <=> PPi + H+ + CDP-1,2-diisopentadecanoylglycerol in the cytosol. isopentadecanoyl-phosphatidate cytidylyltransferase (EC 2.7.7.41), encoded by SUB_RS01355.
- Glycerol-3-phosphate + CDP-1,2-diisopentadecanoylglycerol <=> CMP + Diisopentadecanoylphosphatidylglycerophosphate in the cytosol. isopentadecanoyl-CDPdiacylglycerol:sn-glycerol-3-phosphate 3-phosphatidyltransferase (EC 2.7.8.5), encoded by SUB_RS09200.
- 2-Methylbutyryl-CoA + ACP <=> CoA + H+ + 2-methylbutyryl-ACP in the cytosol. 2-methylbutanoyl-CoA:[acyl-carrier-protein] transferase (EC 2.3.1.0), encoded by SUB_RS07495.
- Malonyl-acyl-carrierprotein- + 2-methylbutyryl-ACP => CO2 + ACP + 4-methyl-3-oxo-hexanoyl-ACP in the cytosol. 4-methyl-3-oxo-hexanoyl-ACP:malonyl-[acyl-carrier-protein] C-acyltransferase (decarboxylating) (EC 2.3.1.0), encoded by SUB_RS07510 and SUB_RS07485.
- Isobutyryl-CoA + ACP <=> CoA + H+ + isobutyryl-ACP in the cytosol. 2-methylpropionyl-CoA:[acyl-carrier-protein] transferase (EC 2.3.1.0), encoded by SUB_RS07495.
- Malonyl-acyl-carrierprotein- + isobutyryl-ACP => CO2 + ACP + 4-methyl-3-oxo-pentanoyl-ACP in the cytosol. 2-methylpropionyl-ACP:malonyl-[acyl-carrier-protein] C-acyltransferase (decarboxylating) (EC 2.3.1.0), encoded by SUB_RS07510 and SUB_RS07485.
- CoA + 2 H+ + 14-methyl-hexa-decanoyl-ACP <=> fa12coa + ACP in the cytosol. 14-methyl-hexa-decanoyl-ACP:[acyl-carrier-protein] transferase (EC 2.3.1.0), encoded by SUB_RS07495.
- fa12coa + 1-anteisoheptadecanoyl-sn-glycerol 3-phosphate => CoA + H+ + 1,2-dianteisoheptadecanoyl-sn-glycerol 3-phosphate in the cytosol. anteisoheptadecanoyl-1-acylglycerol-3-phosphate O-acyltransferase (EC 2.3.1.51), encoded by SUB_RS06230.
- ATP + 1,2-Dianteisoheptadecanoyl-sn-glycerol <=> ADP + 1,2-dianteisoheptadecanoyl-sn-glycerol 3-phosphate in the cytosol. anteisoheptadecanoyl-Diacylglycerol kinase (EC 2.7.1.107), encoded by SUB_RS02565.
- CTP + 1,2-dianteisoheptadecanoyl-sn-glycerol 3-phosphate <=> PPi + H+ + CDP-1,2-dianteisoheptadecanoylglycerol in the cytosol. anteisoheptadecanoyl-phosphatidate cytidylyltransferase (EC 2.7.7.41), encoded by SUB_RS01355.
- Glycerol-3-phosphate + CDP-1,2-dianteisoheptadecanoylglycerol <=> CMP + Dianteisoheptadecanoylphosphatidylglycerophosphate in the cytosol. anteisoheptadecanoyl-CDPdiacylglycerol:sn-glycerol-3-phosphate 3-phosphatidyltransferase (EC 2.7.8.5), encoded by SUB_RS09200.
- H2O + Dianteisoheptadecanoylphosphatidylglycerophosphate => Phosphate + H+ + Dianteisoheptadecanoylphosphatidylglycerol in the cytosol. anteisoheptadecanoyl-Phosphatidylglycerophosphate phosphohydrolase (EC 3.1.3.27), no gene assigned.
- 2 Dianteisoheptadecanoylphosphatidylglycerol <=> Glycerol + Anteisoheptadecanoylcardiolipin (B. subtilis) in the cytosol. anteisoheptadecanoyl-cardiolipin synthase, encoded by SUB_RS04730.
- 2 Phosphatidylglycerol dioctadecanoyl <=> Glycerol + Stearoylcardiolipin (B. subtilis) in the cytosol. stearoyl-cardiolipin synthase, encoded by SUB_RS04730.
- 2 Diisoheptadecanoylphosphatidylglycerol <=> Glycerol + Isoheptadecanoylcardiolipin (B. subtilis) in the cytosol. isoheptadecanoyl-cardiolipin synthase, encoded by SUB_RS04730.
- 2 Phosphatidylglycerol ditetradecanoyl <=> Glycerol + Myristoylcardiolipin (B. subtilis) in the cytosol. myristoyl-cardiolipin synthase, encoded by SUB_RS04730.
- 2 Diisohexadecanoylphosphatidylglycerol <=> Glycerol + Isohexadecanoylcardiolipin (B. subtilis) in the cytosol. isohexadecanoyl-cardiolipin synthase, encoded by SUB_RS04730.
- 2 Diisopentadecanoylphosphatidylglycerol <=> Glycerol + Isopentadecanoylcardiolipin (B. subtilis) in the cytosol. isopentadecanoyl-cardiolipin synthase, encoded by SUB_RS04730.
- 2 Phosphatidylglycerol dihexadecanoyl <=> Glycerol + Palmitoylcardiolipin (B. subtilis) in the cytosol. palmitoyl-cardiolipin synthase, encoded by SUB_RS04730.
- 2 Diisotetradecanoylphosphatidylglycerol <=> Glycerol + Isotetradecanoylcardiolipin (B. subtilis) in the cytosol. isotetradecanoyl-cardiolipin synthase, encoded by SUB_RS04730.
- 2 Dianteisopentadecanoylphosphatidylglycerol <=> Glycerol + Anteisopentadecanoylcardiolipin (B. subtilis) in the cytosol. anteisopentadecanoyl-cardiolipin synthase, encoded by SUB_RS04730.
- 41.2914 ATP + 0.00793966 NAD + 0.00793966 NADP + 0.00793966 CoA + 0.00793966 FAD + 0.00793966 Pyridoxal phosphate + 0.00793966 S-Adenosyl-L-methionine + 0.261005 L-Glutamate + 0.00793966 Heme + 0.00793966 Mn2+ + 0.409331 Glycine + 0.00793966 Zn2+ + 0.267561 L-Alanine + 0.0424026 GTP + 0.323695 L-Lysine + 0.148326 L-Aspartate + 0.00793966 GSH + 0.00793966 Sulfate + 0.193398 L-Arginine + 0.0261242 CTP + 0.261005 L-Glutamine + 0.216753 L-Serine + 0.00793966 TPP + 0.00793966 Cu2+ + 0.113498 L-Methionine + 0.0282247 UTP + 0.00793966 Ca2+ + 0.0544956 L-Tryptophan + 0.176189 L-Phenylalanine + 41.257 H+ + 0.11104 L-Tyrosine + 0.056954 L-Cysteine + 0.00793966 Tetrahydrofolate + 0.00793966 Cl- + 0.34746 L-Leucine + 0.0170401 dATP + 0.00793966 Putrescine + 0.0819482 L-Histidine + 0.161028 L-Proline + 0.148326 L-Asparagine + 0.00793966 Co2+ + 0.307716 L-Valine + 0.186842 L-Threonine + 0.00793966 Calomide + 0.00793966 10-Formyltetrahydrofolate + 0.00793966 K+ + 0.00793966 Riboflavin + 0.00983702 dGTP + 0.00793966 Mg + 0.00793966 Spermidine + 0.270429 L-Isoleucine + 0.00793966 5-Methyltetrahydrofolate + 0.00983702 dCTP + 0.0170401 TTP + 0.00793966 Siroheme + 0.00180606 Bactoprenyl diphosphate + 0.00793966 Fe2+ + 0.00793966 fe3 + 0.00180606 tcam + 0.00793966 ACP + 0.00793966 2-Demethylmenaquinone 8 + 0.00793966 Menaquinone 8 + 0.00858713 phosphatidylethanolamine dioctadecanoyl + 0.00858713 Phosphatidylglycerol dioctadecanoyl + 0.00793966 Ubiquinone-8 + 0.00180606 Peptidoglycan polymer (n subunits) + 0.00180606 glycerol teichoic acid (n=45), linked, unsubstituted + 0.00180606 glycerol teichoic acid (n=45), linked, D-ala substituted + 0.00180606 glycerol teichoic acid (n=45), linked, glucose substituted + 0.00858713 Diisoheptadecanoylphosphatidylethanolamine + 0.00858713 Dianteisoheptadecanoylphosphatidylethanolamine + 0.00858713 Diisoheptadecanoylphosphatidylglycerol + 0.00858713 Dianteisoheptadecanoylphosphatidylglycerol + 0.00180606 Stearoyllipoteichoic acid (n=24), linked, unsubstituted + 0.00180606 Isoheptadecanoyllipoteichoic acid (n=24), linked, unsubstituted + 0.00180606 Anteisoheptadecanoyllipoteichoic acid (n=24), linked, unsubstituted + 0.00180606 Stearoyllipoteichoic acid (n=24), linked, glucose substituted + 0.00180606 Isoheptadecanoyllipoteichoic acid (n=24), linked, glucose substituted + 0.00180606 Anteisoheptadecanoyllipoteichoic acid (n=24), linked, glucose substituted + 0.00180606 Stearoyllipoteichoic acid (n=24), linked, N-acetyl-D-glucosamine + 0.00180606 Isoheptadecanoyllipoteichoic acid (n=24), linked, N-acetyl-D-glucosamine + 0.00180606 Anteisoheptadecanoyllipoteichoic acid (n=24), linked, N-acetyl-D-glucosamine + 0.00180606 Stearoyllipoteichoic acid (n=24), linked, D-alanine substituted + 0.00180606 Isoheptadecanoyllipoteichoic acid (n=24), linked, D-alanine substituted + 0.00180606 Anteisoheptadecanoyllipoteichoic acid (n=24), linked, D-alanine substituted + 0.00858713 Stearoylcardiolipin (B. subtilis) + 0.00858713 Isoheptadecanoylcardiolipin (B. subtilis) + 0.00858713 Anteisoheptadecanoylcardiolipin (B. subtilis) + Protein biosynthesis + DNA replication + RNA transcription => 45.354 H2O + 41.257 ADP + 41.2491 Phosphate + 0.1849 PPi + 0.00793966 Dimethylbenzimidazole + 0.00793966 Cobinamide + Biomass + 0.00793966 apo-ACP + 0.00722423 Peptidoglycan polymer (n-1 subunits) in the cytosol. GramPositiveBiomass auto biomass, no gene assigned.
- Undecaprenyl-diphospho-N-acetylmuramoyl--N-acetylglucosamine-L-ala-D-glu-meso-2-6-diaminopimeloyl-D-ala-D-ala + Peptidoglycan polymer (n-1 subunits) <=> Bactoprenyl diphosphate + Peptidoglycan polymer (n subunits) in the cytosol. Peptidoglycan subunit synthesis, encoded by SUB_RS08615 and SUB_RS00710 and SUB_RS07070.
- Prenol-45n teichoic acid-glucose substituted + Peptidoglycan polymer (n-1 subunits) => H+ + Undecaprenylphosphate + glycerol teichoic acid (n=45), linked, glucose substituted in the cytosol. Teichoic acid (glucose substituted) export (EC 3.6.3.40), no gene assigned.
- Prenol-45n teichoic acid + Peptidoglycan polymer (n-1 subunits) => H+ + Undecaprenylphosphate + glycerol teichoic acid (n=45), linked, unsubstituted in the cytosol. Teichoic acid (unsubstituted) export (EC 3.6.3.40), no gene assigned.
- Prenol-45n teichoic acid-alanine substituted + Peptidoglycan polymer (n-1 subunits) => H+ + Undecaprenylphosphate + glycerol teichoic acid (n=45), linked, D-ala substituted in the cytosol. Teichoic acid (D-alanine substituted) export (EC 3.6.3.40), no gene assigned.
- L-Serine + CDP-1,2-dianteisoheptadecanoylglycerol => CMP + 2 H+ + Dianteisoheptadecanoylphosphatidylserine in the cytosol. anteisoheptadecanoyl-CDPdiacylglycerol-serine O-phosphatidyltransferase (EC 2.7.8.8), no gene assigned.
- 2 H+ + Dianteisoheptadecanoylphosphatidylserine => CO2 + Dianteisoheptadecanoylphosphatidylethanolamine in the cytosol. anteisoheptadecanoyl-phosphatidylserine decarboxylase (EC 4.1.1.65), no gene assigned.
- Glycerol-3-phosphate + fa12coa => CoA + 1-anteisoheptadecanoyl-sn-glycerol 3-phosphate in the cytosol. anteisoheptadecanoyl-glycerol-3-phosphate O-acyltransferase (EC 2.3.1.15), encoded by SUB_RS05110 and SUB_RS00215.
- CoA + 2 H+ + 12-methyl-tetra-decanoyl-ACP <=> fa4coa + ACP in the cytosol. 12-methyl-tetra-decanoyl-ACP:[acyl-carrier-protein] transferase (EC 2.3.1.0), encoded by SUB_RS07495.
- Glycerol-3-phosphate + fa4coa => CoA + 1-anteisopentadecanoyl-sn-glycerol 3-phosphate in the cytosol. anteisopentadecanoyl-glycerol-3-phosphate O-acyltransferase (EC 2.3.1.15), encoded by SUB_RS05110 and SUB_RS00215.
- fa4coa + 1-anteisopentadecanoyl-sn-glycerol 3-phosphate => CoA + H+ + 1,2-dianteisopentadecanoyl-sn-glycerol 3-phosphate in the cytosol. anteisopentadecanoyl-1-acylglycerol-3-phosphate O-acyltransferase (EC 2.3.1.51), encoded by SUB_RS06230.
- CTP + 1,2-dianteisopentadecanoyl-sn-glycerol 3-phosphate <=> PPi + H+ + CDP-1,2-dianteisopentadecanoylglycerol in the cytosol. anteisopentadecanoyl-phosphatidate cytidylyltransferase (EC 2.7.7.41), encoded by SUB_RS01355.
- Glycerol-3-phosphate + CDP-1,2-dianteisopentadecanoylglycerol <=> CMP + Dianteisopentadecanoylphosphatidylglycerophosphate in the cytosol. anteisopentadecanoyl-CDPdiacylglycerol:sn-glycerol-3-phosphate 3-phosphatidyltransferase (EC 2.7.8.5), encoded by SUB_RS09200.
- ATP + 1,2-Dianteisopentadecanoyl-sn-glycerol <=> ADP + 1,2-dianteisopentadecanoyl-sn-glycerol 3-phosphate in the cytosol. anteisopentadecanoyl-Diacylglycerol kinase (EC 2.7.1.107), encoded by SUB_RS02565.
- CoA + 2 H+ + 12-methyl-tridecanoyl-ACP <=> fa1coa + ACP in the cytosol. 12-methyl-tridecanoyl-ACP:[acyl-carrier-protein] transferase (EC 2.3.1.0), encoded by SUB_RS07495.
- fa1coa + 1-isotetradecanoyl-sn-glycerol 3-phosphate => CoA + H+ + 1,2-diisotetradecanoyl-sn-glycerol 3-phosphate in the cytosol. isotetradecanoyl-1-acylglycerol-3-phosphate O-acyltransferase (EC 2.3.1.51), encoded by SUB_RS06230.
- CTP + 1,2-diisotetradecanoyl-sn-glycerol 3-phosphate <=> PPi + H+ + CDP-1,2-diisotetradecanoylglycerol in the cytosol. isotetradecanoyl-phosphatidate cytidylyltransferase (EC 2.7.7.41), encoded by SUB_RS01355.
- Glycerol-3-phosphate + CDP-1,2-diisotetradecanoylglycerol <=> CMP + Diisotetradecanoylphosphatidylglycerophosphate in the cytosol. isotetradecanoyl-CDPdiacylglycerol:sn-glycerol-3-phosphate 3-phosphatidyltransferase (EC 2.7.8.5), encoded by SUB_RS09200.
- ATP + 1,2-Diisotetradecanoyl-sn-glycerol <=> ADP + 1,2-diisotetradecanoyl-sn-glycerol 3-phosphate in the cytosol. isotetradecanoyl-Diacylglycerol kinase (EC 2.7.1.107), encoded by SUB_RS02565.
- Glycerol-3-phosphate + fa1coa => CoA + 1-isotetradecanoyl-sn-glycerol 3-phosphate in the cytosol. isotetradecanoyl-glycerol-3-phosphate O-acyltransferase (EC 2.3.1.15), encoded by SUB_RS05110 and SUB_RS00215.
- CoA + 2 H+ + 15-methyl-hexa-decanoyl-ACP <=> fa11coa + ACP in the cytosol. 15-methyl-hexa-decanoyl-ACP:[acyl-carrier-protein] transferase (EC 2.3.1.0), encoded by SUB_RS07495.
- Glycerol-3-phosphate + fa11coa => CoA + 1-isoheptadecanoyl-sn-glycerol 3-phosphate in the cytosol. isoheptadecanoyl-glycerol-3-phosphate O-acyltransferase (EC 2.3.1.15), encoded by SUB_RS05110 and SUB_RS00215.
- fa11coa + 1-isoheptadecanoyl-sn-glycerol 3-phosphate => CoA + H+ + 1,2-diisoheptadecanoyl-sn-glycerol 3-phosphate in the cytosol. isoheptadecanoyl-1-acylglycerol-3-phosphate O-acyltransferase (EC 2.3.1.51), encoded by SUB_RS06230.
- ATP + 1,2-Diisoheptadecanoyl-sn-glycerol <=> ADP + 1,2-diisoheptadecanoyl-sn-glycerol 3-phosphate in the cytosol. isoheptadecanoyl-Diacylglycerol kinase (EC 2.7.1.107), encoded by SUB_RS02565.
- CTP + 1,2-diisoheptadecanoyl-sn-glycerol 3-phosphate <=> PPi + H+ + CDP-1,2-diisoheptadecanoylglycerol in the cytosol. isoheptadecanoyl-phosphatidate cytidylyltransferase (EC 2.7.7.41), encoded by SUB_RS01355.
- Glycerol-3-phosphate + CDP-1,2-diisoheptadecanoylglycerol <=> CMP + Diisoheptadecanoylphosphatidylglycerophosphate in the cytosol. isoheptadecanoyl-CDPdiacylglycerol:sn-glycerol-3-phosphate 3-phosphatidyltransferase (EC 2.7.8.5), encoded by SUB_RS09200.
- H2O + Diisoheptadecanoylphosphatidylglycerophosphate => Phosphate + H+ + Diisoheptadecanoylphosphatidylglycerol in the cytosol. isoheptadecanoyl-Phosphatidylglycerophosphate phosphohydrolase (EC 3.1.3.27), no gene assigned.
- L-Serine + CDP-1,2-diisoheptadecanoylglycerol => CMP + 2 H+ + Diisoheptadecanoylphosphatidylserine in the cytosol. isoheptadecanoyl-CDPdiacylglycerol-serine O-phosphatidyltransferase (EC 2.7.8.8), no gene assigned.
- 2 H+ + Diisoheptadecanoylphosphatidylserine => CO2 + Diisoheptadecanoylphosphatidylethanolamine in the cytosol. isoheptadecanoyl-phosphatidylserine decarboxylase (EC 4.1.1.65), no gene assigned.
- Isovaleryl-CoA + ACP <=> CoA + H+ + isovaleryl-ACP in the cytosol. 3-methylbutanoyl-CoA:[acyl-carrier-protein] transferase (EC 2.3.1.0), encoded by SUB_RS07495.
- Malonyl-acyl-carrierprotein- + isovaleryl-ACP => CO2 + ACP + 5-methyl-3-oxo-hexanoyl-ACP in the cytosol. 3-methylbutanoyl-ACP:malonyl-[acyl-carrier-protein] C-acyltransferase (decarboxylating) (EC 2.3.1.0), encoded by SUB_RS07485 and SUB_RS07510.
- NADPH + H+ + 5-methyl-3-oxo-hexanoyl-ACP <=> NADP + 5-methyl-3-hydroxy-hexanoyl-ACP in the cytosol. 5-methyl-3-oxo-hexanoyl-ACP:NADP+ oxidoreductase (EC 1.1.1.0), encoded by SUB_RS07490.
- 5-methyl-3-hydroxy-hexanoyl-ACP => H2O + 5-methyl-trans-hex-2-enoyl-ACP in the cytosol. 5-methyl-3-hydroxy-hexanoyl-ACP hydro-lyase (EC 4.2.1.0), no gene assigned.
- NADH + H+ + 5-methyl-trans-hex-2-enoyl-ACP => NAD + 5-methyl-hexanoyl-ACP in the cytosol. 5-methyl-trans-hex-2-enoyl-ACP:NAD+ oxidoreductase (A-specific) (EC 1.3.1.0), no gene assigned.
- Malonyl-acyl-carrierprotein- + 5-methyl-hexanoyl-ACP => CO2 + ACP + 7-methyl-3-oxo-octanoyl-ACP in the cytosol. 5-methyl-hexanoyl-ACP:malonyl-[acyl-carrier-protein] C-acyltransferase (decarboxylating) (EC 2.3.1.0), encoded by SUB_RS07485 and SUB_RS07510.
- NADPH + H+ + 7-methyl-3-oxo-octanoyl-ACP <=> NADP + 7-methyl-3-hydroxy-octanoyl-ACP in the cytosol. 7-methyl-3-oxo-octanoyl-ACP:NADP+ oxidoreductase (EC 1.1.1.0), encoded by SUB_RS07490.
- 7-methyl-3-hydroxy-octanoyl-ACP => H2O + 7-methyl-trans-oct-2-enoyl-ACP in the cytosol. 7-methyl-3-hydroxy-octanoyl-ACP hydro-lyase (EC 4.2.1.0), no gene assigned.
- NADH + H+ + 7-methyl-trans-oct-2-enoyl-ACP => NAD + 7-methyl-octanoyl-ACP in the cytosol. 7-methyl-trans-oct-2-enoyl-ACP:NAD+ oxidoreductase (A-specific) (EC 1.3.1.0), no gene assigned.
- Malonyl-acyl-carrierprotein- + 7-methyl-octanoyl-ACP => CO2 + ACP + 9-methyl-3-oxo-decanoyl-ACP in the cytosol. 7-methyl-octanoyl-ACP:malonyl-[acyl-carrier-protein] C-acyltransferase (decarboxylating) (EC 2.3.1.0), encoded by SUB_RS07485 and SUB_RS07510.
- NADPH + H+ + 9-methyl-3-oxo-decanoyl-ACP <=> NADP + 9-methyl-3-hydroxy-decanoyl-ACP in the cytosol. 9-methyl-3-oxo-decanoyl-ACP:NADP+ oxidoreductase (EC 1.1.1.0), encoded by SUB_RS07490.
- 9-methyl-3-hydroxy-decanoyl-ACP => H2O + 9-methyl-trans-dec-2-enoyl-ACP in the cytosol. 9-methyl-3-hydroxy-decanoyl-ACP hydro-lyase (EC 4.2.1.0), no gene assigned.
- NADH + H+ + 9-methyl-trans-dec-2-enoyl-ACP => NAD + 9-methyl-decanoyl-ACP in the cytosol. 9-methyl-trans-dec-2-enoyl-ACP:NAD+ oxidoreductase (A-specific) (EC 1.3.1.0), no gene assigned.
- Malonyl-acyl-carrierprotein- + 9-methyl-decanoyl-ACP => CO2 + ACP + 11-methyl-3-oxo-dodecanoyl-ACP in the cytosol. 9-methyl-decanoyl-ACP:malonyl-[acyl-carrier-protein] C-acyltransferase (decarboxylating) (EC 2.3.1.0), encoded by SUB_RS07485 and SUB_RS07510.
- NADPH + H+ + 11-methyl-3-oxo-dodecanoyl-ACP <=> NADP + 11-methyl-3-hydroxy-dodecanoyl-ACP in the cytosol. 11-methyl-3-oxo-dodecanoyl-ACP:NADP+ oxidoreductase (EC 1.1.1.0), encoded by SUB_RS07490.
- 11-methyl-3-hydroxy-dodecanoyl-ACP => H2O + 11-methyl-trans-dodec-2-enoyl-ACP in the cytosol. 11-methyl-3-hydroxy-dodecanoyl-ACP hydro-lyase (EC 4.2.1.0), no gene assigned.
- NADH + H+ + 11-methyl-trans-dodec-2-enoyl-ACP => NAD + 11-methyl-dodecanoyl-ACP in the cytosol. 11-methyl-trans-dodec-2-enoyl-ACP:NAD+ oxidoreductase (A-specific) (EC 1.3.1.0), no gene assigned.
- Malonyl-acyl-carrierprotein- + 11-methyl-dodecanoyl-ACP => CO2 + ACP + 13-methyl-3-oxo-tetra-decanoyl-ACP in the cytosol. 11-methyl-dodecanoyl-ACP:malonyl-[acyl-carrier-protein] C-acyltransferase (decarboxylating) (EC 2.3.1.0), encoded by SUB_RS07510 and SUB_RS07485.
- NADPH + H+ + 13-methyl-3-oxo-tetra-decanoyl-ACP <=> NADP + 13-methyl-3-hydroxy-tetra-decanoyl-ACP in the cytosol. 13-methyl-3-oxo-tetra-decanoyl-ACP:NADP+ oxidoreductase (EC 1.1.1.0), encoded by SUB_RS07490.
- 13-methyl-3-hydroxy-tetra-decanoyl-ACP => H2O + 13-methyl-trans-tetra-dec-2-enoyl-ACP in the cytosol. 13-methyl-3-hydroxy-tetra-decanoyl-ACP hydro-lyase (EC 4.2.1.0), no gene assigned.
- NADH + H+ + 13-methyl-trans-tetra-dec-2-enoyl-ACP => NAD + 13-methyl-tetra-decanoyl-ACP in the cytosol. 13-methyl-trans-tetra-dec-2-enoyl-ACP:NAD+ oxidoreductase (A-specific) (EC 1.3.1.0), no gene assigned.
- Malonyl-acyl-carrierprotein- + 13-methyl-tetra-decanoyl-ACP => CO2 + ACP + 15-methyl-3-oxo-hexa-decanoyl-ACP in the cytosol. 13-methyl-tetra-decanoyl-ACP:malonyl-[acyl-carrier-protein] C-acyltransferase (decarboxylating) (EC 2.3.1.0), encoded by SUB_RS07485 and SUB_RS07510.
- NADPH + H+ + 15-methyl-3-oxo-hexa-decanoyl-ACP <=> NADP + 15-methyl-3-hydroxy-hexa-decanoyl-ACP in the cytosol. 15-methyl-3-oxo-hexa-decanoyl-ACP:NADP+ oxidoreductase (EC 1.1.1.0), encoded by SUB_RS07490.
- 15-methyl-3-hydroxy-hexa-decanoyl-ACP => H2O + 15-methyl-trans-hexa-dec-2-enoyl-ACP in the cytosol. 15-methyl-3-hydroxy-hexa-decanoyl-ACP hydro-lyase (EC 4.2.1.0), no gene assigned.
- NADH + H+ + 15-methyl-trans-hexa-dec-2-enoyl-ACP => NAD + 15-methyl-hexa-decanoyl-ACP in the cytosol. 15-methyl-trans-hexa-dec-2-enoyl-ACP:NAD+ oxidoreductase (A-specific) (EC 1.3.1.0), no gene assigned.
- NADPH + H+ + 4-methyl-3-oxo-pentanoyl-ACP <=> NADP + 4-methyl-3-hydroxy-pentanoyl-ACP in the cytosol. 4-methyl-3-oxo-pentanoyl-ACP:NADP+ oxidoreductase (EC 1.1.1.0), encoded by SUB_RS07490.
- NADPH + H+ + 4-methyl-3-oxo-hexanoyl-ACP <=> NADP + 4-methyl-3-hydroxy-hexanoyl-ACP in the cytosol. 4-methyl-3-oxo-hexanoyl-ACP:NADP+ oxidoreductase (EC 1.1.1.0), encoded by SUB_RS07490.
- 4-methyl-3-hydroxy-hexanoyl-ACP => H2O + 4-methyl-trans-hex-2-enoyl-ACP in the cytosol. 4-methyl-3-hydroxy-hexanoyl-ACP hydro-lyase (EC 4.2.1.0), no gene assigned.
- NADH + H+ + 4-methyl-trans-hex-2-enoyl-ACP => NAD + 4-methyl-hexanoyl-ACP in the cytosol. 4-methyl-trans-hex-2-enoyl-ACP:NAD+ oxidoreductase (A-specific) (EC 1.3.1.0), no gene assigned.
- Malonyl-acyl-carrierprotein- + 4-methyl-hexanoyl-ACP => CO2 + ACP + 6-methyl-3-oxo-octanoyl-ACP in the cytosol. 4-methyl-hexanoyl-ACP:malonyl-[acyl-carrier-protein] C-acyltransferase (decarboxylating) (EC 2.3.1.0), encoded by SUB_RS07485 and SUB_RS07510.
- NADPH + H+ + 6-methyl-3-oxo-octanoyl-ACP <=> NADP + 6-methyl-3-hydroxy-octanoyl-ACP in the cytosol. 6-methyl-3-oxo-octanoyl-ACP:NADP+ oxidoreductase (EC 1.1.1.0), encoded by SUB_RS07490.
- 6-methyl-3-hydroxy-octanoyl-ACP => H2O + 6-methyl-trans-oct-2-enoyl-ACP in the cytosol. 6-methyl-3-hydroxy-octanoyl-ACP hydro-lyase (EC 4.2.1.0), no gene assigned.
- NADH + H+ + 6-methyl-trans-oct-2-enoyl-ACP => NAD + 6-methyl-octanoyl-ACP in the cytosol. 6-methyl-trans-oct-2-enoyl-ACP:NAD+ oxidoreductase (A-specific) (EC 1.3.1.0), no gene assigned.
- Malonyl-acyl-carrierprotein- + 6-methyl-octanoyl-ACP => CO2 + ACP + 8-methyl-3-oxo-decanoyl-ACP in the cytosol. 6-methyl-octanoyl-ACP:malonyl-[acyl-carrier-protein] C-acyltransferase (decarboxylating) (EC 2.3.1.0), encoded by SUB_RS07485 and SUB_RS07510.
- NADPH + H+ + 8-methyl-3-oxo-decanoyl-ACP <=> NADP + 8-methyl-3-hydroxy-decanoyl-ACP in the cytosol. 8-methyl-3-oxo-decanoyl-ACP:NADP+ oxidoreductase (EC 1.1.1.0), encoded by SUB_RS07490.
- 8-methyl-3-hydroxy-decanoyl-ACP => H2O + 8-methyl-trans-dec-2-enoyl-ACP in the cytosol. 8-methyl-3-hydroxy-decanoyl-ACP hydro-lyase (EC 4.2.1.0), no gene assigned.
- NADH + H+ + 8-methyl-trans-dec-2-enoyl-ACP => NAD + 8-methyl-decanoyl-ACP in the cytosol. 8-methyl-trans-dec-2-enoyl-ACP:NAD+ oxidoreductase (A-specific) (EC 1.3.1.0), no gene assigned.
- Malonyl-acyl-carrierprotein- + 8-methyl-decanoyl-ACP => CO2 + ACP + 10-methyl-3-oxo-dodecanoyl-ACP in the cytosol. 8-methyl-decanoyl-ACP:malonyl-[acyl-carrier-protein] C-acyltransferase (decarboxylating) (EC 2.3.1.0), encoded by SUB_RS07485 and SUB_RS07510.
- NADPH + H+ + 10-methyl-3-oxo-dodecanoyl-ACP <=> NADP + 10-methyl-3-hydroxy-dodecanoyl-ACP in the cytosol. 10-methyl-3-oxo-dodecanoyl-ACP:NADP+ oxidoreductase (EC 1.1.1.0), encoded by SUB_RS07490.